One subsystem of AGORA 1.03 Oxalobacter formigenes OXCC13, a genome-scale metabolic model of Oxalobacter formigenes OXCC13: 10 reactions and 9 genes.

- ATP + D-ribose -> ADP + H+ + alpha-D-Ribose 5-phosphate in the cytosol. Ribokinase (EC 2.7.1.15), no gene assigned.
- ATP + alpha-D-Ribose 5-phosphate <-> AMP + H+ + 5-Phospho-alpha-D-ribose 1-diphosphate in the cytosol. Phosphoribosylpyrophosphate Synthetase (EC 2.7.6.1), encoded by 556269.4.peg.1090 and 556269.4.peg.1092.
- alpha-D-Ribose 5-phosphate <-> D-ribulose 5-phosphate(2-) in the cytosol. Ribose-5-Phosphate Isomerase (EC 5.3.1.6), encoded by 556269.4.peg.338.
- D-ribulose 5-phosphate(2-) <-> D-xylulose 5-phosphate(2-) in the cytosol. Ribulose 5-Phosphate 3-Epimerase (EC 5.1.3.1), encoded by 556269.4.peg.722.
- alpha-D-Ribose 5-phosphate + D-xylulose 5-phosphate(2-) <-> Glyceraldehyde 3-phosphate + Sedoheptulose 7-phosphate in the cytosol. Transketolase (EC 2.2.1.1), encoded by 556269.4.peg.1081.
- Glyceraldehyde 3-phosphate + Sedoheptulose 7-phosphate <-> D-Erythrose 4-phosphate + D-Fructose 6-phosphate in the cytosol. Transaldolase (EC 2.2.1.2), encoded by 556269.4.peg.1296.
- Sedoheptulose 1,7-bisphosphate <-> Dihydroxyacetone phosphate + D-Erythrose 4-phosphate in the cytosol. Sedoheptulose 1,7-bisphosphate D-glyceraldehyde-3-phosphate-lyase (EC 4.1.2, 4.1.2.13), encoded by 556269.4.peg.265.
- D-Erythrose 4-phosphate + D-xylulose 5-phosphate(2-) <-> D-Fructose 6-phosphate + Glyceraldehyde 3-phosphate in the cytosol. Transketolase (EC 2.2.1.1), encoded by 556269.4.peg.1081.
- ATP + Sedoheptulose 7-phosphate -> ADP + H+ + Sedoheptulose 1,7-bisphosphate in the cytosol. ATPSedoheptulose 7-phosphate 1-phosphotransferase (EC 2.7.1, 2.7.1.11), encoded by 556269.4.peg.3.
- phosphate + D-xylulose 5-phosphate(2-) -> Acetyl phosphate + Glyceraldehyde 3-phosphate + H2O in the cytosol. D-Xylulose 5-phosphate D-glyceraldehyde-3-phosphate-lyase, encoded by 556269.4.peg.851.

Genes: 556269.4.peg.265, 556269.4.peg.3, 556269.4.peg.1090, 556269.4.peg.1092, 556269.4.peg.722, 556269.4.peg.338, 556269.4.peg.1296, 556269.4.peg.1081, 556269.4.peg.851

Subsystem: Pentose phosphate pathway